Organism: Mus musculus
Category: Metabolite Pathway / Metabolic

## Summary
A triglyceride (TG, triacylglycerol, TAG, or triacylglyceride) is an ester derived from glycerol and three fatty acids. Triglycerides are the main constituents of body fat in humans and other animals, as well as vegetable fat. They are also present in the blood to enable the bidirectional transference of adipose fat and blood glucose from the liver, and are a major component of human skin oils. (Wikipedia) De novo biosynthesis of triglycerides is also known as the phosphatidic acid pathway, and it is mainly associated with the liver and adipose tissue. All membrane-localized enzymes are coloured dark green in the image. First, dihydroxyacetone phosphate (or glycerone phosphate) from glycolysis is used by the cytosolic enzyme glycerol-3-phosphate dehydrogenase [NAD(+)] to synthesize sn-glycerol 3-phosphate. Second, the mitochondrial outer membrane enzyme glycerol-3-phosphate acyltransferase esterifies an acyl-group to the sn-1 position of sn-glycerol 3-phosphate to form 1-acyl-sn-glycerol 3-phosphate (lysophosphatidic acid or LPA). The next three steps are localized to the endoplasmic reticulum membrane. The enzyme 1-acyl-sn-glycerol-3-phosphate acyltransferase converts LPA into phosphatidic acid (1,2-diacyl-sn-glycerol 3-phosphate) by esterifying an acyl-group to the sn-2 position of the glycerol backbone. Next, magnesium-dependent phosphatidate phosphatase catalyzes the conversion of phosphatidic acid into diacylglycerol. Last, the enzyme diacylglycerol O-acyltransferase synthesizes triacylglycerol from diacylglycerol and a fatty acyl-CoA.

## Reactions among these elements
1. Dihydroxyacetone phosphate + NADH => Glycerol 3-phosphate + NAD; catalyst: Glycerol-3-phosphate dehydrogenase [NAD(+)], cytoplasmic (Gpd1)
2. Isoeicosanoyl-CoA + Glycerol 3-phosphate => Coenzyme A + LysoPA(i-20:0/0:0); catalyst: Glycerol-3-phosphate acyltransferase (Gpam)
3. LysoPA(i-20:0/0:0) + Octanoyl-CoA => Coenzyme A + PA(i-20:0/8:0); catalyst: 1-Acyl-sn-glycerol-3-phosphate acyltransferase
4. PA(i-20:0/8:0) + Water => DG(i-20:0/8:0/0:0) + Phosphate; catalyst: Phosphatidate phosphatase
5. DG(i-20:0/8:0/0:0) + Heptadecanoyl-CoA => TG(i-20:0/8:0/17:0) + Coenzyme A; catalyst: Diacylglycerol O-acyltransferase

## Proteins
Glycerol-3-phosphate dehydrogenase [NAD(+)], cytoplasmic (Gpd1, P13707)

## Metabolites
Coenzyme A; DG(i-20:0/8:0/0:0); Dihydroxyacetone phosphate; Glycerol 3-phosphate; Heptadecanoyl-CoA; Hydrogen Ion; Isoeicosanoyl-CoA; LysoPA(i-20:0/0:0); NAD; NADH; Octanoyl-CoA; PA(i-20:0/8:0); Phosphate; TG(i-20:0/8:0/17:0); Water

## References
PMID 3027100, PMID 3755721, PMID 3015943, PMID 1721057, PMID 16682971, PMID 16141072, PMID 9299423, PMID 14656967, PMID 15367102, PMID 11792863, PMID 11138012, PMID 9789033

Pathway: De Novo Triacylglycerol Biosynthesis TG(i-20:0/8:0/17:0) (SMP0147691)